Alanine and Aspartate Metabolism in Escherichia coli str. K-12 substr. MG1655
Subsystem of iDMisotopomer (dmccloskey/SBaaS), a genome-scale metabolic model of Escherichia coli str. K-12 substr. MG1655. It holds 11 reactions and 11 genes.

1. alanine racemase, EC 5.1.1.1
   L-Alanine -> D-Alanine  (cytoplasm)
   Genes: dadX or alr

2. D-Amino acid dehydrogenase, EC 1.4.99.1
   H2O + D-Alanine + FAD -> FADH2 + Ammonium + Pyruvate  (cytoplasm)
   Genes: dadA

3. ALATA_L_reverse
   Pyruvate + L-Glutamate -> 2-Oxoglutarate + L-Alanine  (cytoplasm)
   Genes: alaA or alaC

4. L-alanine transaminase, EC 2.6.1.2
   L-Alanine + 2-Oxoglutarate -> L-Glutamate + Pyruvate  (cytoplasm)
   Genes: alaA or alaC

5. ASPTA_reverse
   L-Glutamate + Oxaloacetate -> 2-Oxoglutarate + L-Aspartate  (cytoplasm)
   Genes: aspC

6. aspartate transaminase, EC 2.6.1.1
   L-Aspartate + 2-Oxoglutarate -> L-Glutamate + Oxaloacetate  (cytoplasm)
   Genes: aspC

7. asparagine synthase (glutamine-hydrolysing), EC 6.3.5.4
   ATP + L-Glutamine + H2O + L-Aspartate -> Diphosphate + AMP + L-Asparagine + H+ + L-Glutamate  (cytoplasm)
   Genes: asnB

8. L-asparaginase, EC 3.5.1.1, 3.5.1.38, 3.5.5.4
   L-Asparagine + H2O -> Ammonium + L-Aspartate  (cytoplasm)
   Genes: ansA or iaaA

9. asparagine synthetase, EC 6.3.1.1, 6.3.5.4
   ATP + Ammonium + L-Aspartate -> Diphosphate + AMP + L-Asparagine + H+  (cytoplasm)
   Genes: asnA

10. L-aspartase, EC 4.3.1.1
   L-Aspartate -> Fumarate + Ammonium  (cytoplasm)
   Genes: aspA

11. ALAR_reverse
   D-Alanine -> L-Alanine  (cytoplasm)
   Genes: dadX or alr

Genes: dadX, alr, alaA, alaC, ansA, iaaA, asnB, asnA, aspA, aspC, dadA